# Cyanoamino acid metabolism - Burkholderia thailandensis E264
KEGG pathway bte00460
Organism: Burkholderia thailandensis E264 (Prokaryotes > Bacteria > Betaproteobacteria > Burkholderia)
The steps and any description are KEGG's general ones. This genome's genes are matched to them by orthology.
Class: Metabolism > Metabolism of other amino acids

[Reactions]
* L-Asparagine => L-Aspartate. L-Asparagine + H2O <=> L-Aspartate + Ammonia (R00485, EC 3.5.1.1). Catalysed by L-asparaginase: BTH_I2166; L-asparaginase / beta-aspartyl-peptidase: BTH_II1111.
* 3-Cyano-L-alanine => gamma-Glutamyl-beta-cyanoalanine. 3-Cyano-L-alanine + L-Glutamate <=> gamma-Glutamyl-beta-cyanoalanine + H2O (R03970, EC 2.3.2.2). Catalysed by gamma-glutamyltranspeptidase / glutathione hydrolase: BTH_I0389, BTH_I0604, ggt (BTH_II1134).
* 3-Aminopropiononitrile => gamma-Glutamyl-beta-aminopropiononitrile. 3-Aminopropiononitrile + L-Glutamate <=> gamma-Glutamyl-beta-aminopropiononitrile + H2O (R03971, EC 2.3.2.2). Catalysed by gamma-glutamyltranspeptidase / glutathione hydrolase: BTH_I0389, BTH_I0604, ggt.
* Dhurrin => (S)-4-Hydroxymandelonitrile. Dhurrin + H2O <=> (S)-4-Hydroxymandelonitrile + beta-D-Glucose (R10035, EC 3.2.1.21). Catalysed by beta-glucosidase: bglB (BTH_II0723).
* Glycine <=> L-Serine. 5,10-Methylenetetrahydrofolate + Glycine + H2O <=> Tetrahydrofolate + L-Serine (R00945, EC 2.1.2.1). Catalysed by glycine hydroxymethyltransferase: BTH_I1379, glyA (BTH_II1868).
* Prunasin => Mandelonitrile. Prunasin + H2O <=> Mandelonitrile + D-Glucose (R02558, EC 3.2.1.21). Catalysed by beta-glucosidase: bglB.
* Amygdalin => Prunasin. Prunasin + D-Glucose <=> Amygdalin + H2O (R02985, EC 3.2.1.21). Catalysed by beta-glucosidase: bglB.
* Lotaustralin => (2R)-2-Hydroxy-2-methylbutanenitrile. Lotaustralin + H2O <=> (2R)-2-Hydroxy-2-methylbutanenitrile + beta-D-Glucose (R10039, EC 3.2.1.21). Catalysed by beta-glucosidase: bglB.
* Linamarin => Acetone cyanohydrin. Linamarin + H2O <=> Acetone cyanohydrin + beta-D-Glucose (R10040, EC 3.2.1.21). Catalysed by beta-glucosidase: bglB.
